# De Novo Triacylglycerol Biosynthesis TG(22:0/18:0/a-15:0) (SMP0036143, PW037045)

Organism: Homo sapiens
Category: Metabolic

## Description
A triglyceride (TG, triacylglycerol, TAG, or triacylglyceride) is an ester derived from glycerol and three fatty acids. Triglycerides are the main constituents of body fat in humans and other animals, as well as vegetable fat. They are also present in the blood to enable the bidirectional transference of adipose fat and blood glucose from the liver, and are a major component of human skin oils. (Wikipedia) De novo biosynthesis of triglycerides is also known as the phosphatidic acid pathway, and it is mainly associated with the liver and adipose tissue. All membrane-localized enzymes are coloured dark green in the image. First, dihydroxyacetone phosphate (or glycerone phosphate) from glycolysis is used by the cytosolic enzyme glycerol-3-phosphate dehydrogenase [NAD(+)] to synthesize sn-glycerol 3-phosphate. Second, the mitochondrial outer membrane enzyme glycerol-3-phosphate acyltransferase esterifies an acyl-group to the sn-1 position of sn-glycerol 3-phosphate to form 1-acyl-sn-glycerol 3-phosphate (lysophosphatidic acid or LPA). The next three steps are localized to the endoplasmic reticulum membrane. The enzyme 1-acyl-sn-glycerol-3-phosphate acyltransferase converts LPA into phosphatidic acid (1,2-diacyl-sn-glycerol 3-phosphate) by esterifying an acyl-group to the sn-2 position of the glycerol backbone. Next, magnesium-dependent phosphatidate phosphatase catalyzes the conversion of phosphatidic acid into diacylglycerol. Last, the enzyme diacylglycerol O-acyltransferase synthesizes triacylglycerol from diacylglycerol and a fatty acyl-CoA.

## Proteins
Glycerol-3-phosphate acyltransferase 1, mitochondrial (GPAM, Q9HCL2); Glycerol-3-phosphate dehydrogenase [NAD(+)], cytoplasmic (GPD1, P21695); 1-acyl-sn-glycerol-3-phosphate acyltransferase alpha (AGPAT1, Q99943); Diacylglycerol O-acyltransferase 1 (DGAT1, O75907); Phosphatidate phosphatase LPIN1 (LPIN1, Q14693)

## Metabolites
Anteisopentadecanoyl-CoA; Coenzyme A; DG(22:0/18:0/0:0); Dihydroxyacetone phosphate; Docosanoyl-CoA; Glycerol 3-phosphate; Hydrogen Ion; LPA(22:0/0:0); NAD; NADH; PA(22:0/18:0); Phosphate; Stearoyl-CoA; TG(22:0/18:0/a-15:0); Water

## Steps
1. NADH + Dihydroxyacetone phosphate + Hydrogen Ion => NAD + Glycerol 3-phosphate; enzyme: Glycerol-3-phosphate dehydrogenase [NAD(+)], cytoplasmic (GPD1)
2. Docosanoyl-CoA + Glycerol 3-phosphate => Coenzyme A + LPA(22:0/0:0); enzyme: Glycerol-3-phosphate acyltransferase 1, mitochondrial (GPAM)
3. Stearoyl-CoA + LPA(22:0/0:0) => Coenzyme A + PA(22:0/18:0); enzyme: 1-acyl-sn-glycerol-3-phosphate acyltransferase alpha (AGPAT1)
4. Water + PA(22:0/18:0) => DG(22:0/18:0/0:0) + Phosphate; enzyme: Phosphatidate phosphatase LPIN1 (LPIN1)
5. Anteisopentadecanoyl-CoA + DG(22:0/18:0/0:0) => Coenzyme A + TG(22:0/18:0/a-15:0); enzyme: Diacylglycerol O-acyltransferase 1 (DGAT1)

## Linked pathways
Glycolysis via Dihydroxyacetone phosphate

## References
PMID 18238778, PMID 21873652, PMID 16214399, PMID 8944226, PMID 24549054, PMID 7772607, PMID 14702039, PMID 17974005